Sulfur metabolism in an organism or community that the file does not name
Subsystem of SRR9220158.asm1 (Gibbons-Lab/2021_microbiome_course_data), a genome-scale metabolic model of an organism or community that the file does not name. It holds 4 reactions and 5 genes.
The model file names no subsystems; reactions are grouped by the subsystem or pathway that their identifiers have in BiGG, VMH, KEGG or MetaCyc, so a group may be only a fragment of its pathway.

- Adenosine 5'-phosphosulfate + Reduced thioredoxin -> AMP + 2 H+ + Sulfite + Oxidized thioredoxin in the cytosol. Adenosine 5'-phosphosulfate reductase; (EC 1.8.4.10), encoded by k141_123_65 or k141_210_14 or k141_22_6.
- Adenosine 5'-phosphosulfate + Glutaredoxin (reduced) -> AMP + Glutaredoxin (oxidized) + 2 H+ + Sulfite in the cytosol. Adenosine 5  phosphosulfate reductase, encoded by k141_120_44.
- Reduced FMN + O2 + Pentanesulfonate -> FMN C17H19N4O9P + H2O + H+ + Pentanal + Sulfite in the cytosol. FMNH2 dependent monooxygenase  pentanesulfonate, encoded by k141_191_125.
- Reduced FMN + O2 + Taurine -> Aminoacetaldehyde + FMN C17H19N4O9P + H2O + H+ + Sulfite in the cytosol. FMNH2 dependent monooxygenase, encoded by k141_191_125.

Genes: k141_123_65, k141_210_14, k141_22_6, k141_120_44, k141_191_125